Lactobacillus plantarum strain RI-189 (Tjmoutinho/Lactobacillus): Riboflavin metabolism
Organism: Lactiplantibacillus plantarum
8 reactions and 6 genes.
The model file names no subsystems; reactions are grouped by the subsystem or pathway that their identifiers have in BiGG, VMH, KEGG or MetaCyc, so a group may be only a fragment of its pathway.

- D-Ribulose5-phosphate → Formate + H+ + 3-4-dihydroxy-2-butanone4-phosphate in the cytosol. D-ribulose 5-phosphate formate-lyase (L-3,4-dihydroxybutan-2-one 4-phosphate-forming) (EC 4.1.99.12), encoded by 1590_._362_._peg_._2970 and 1590_._362_._peg_._2970.
- 4--1-D-Ribitylamino-5-aminouracil + 3-4-dihydroxy-2-butanone4-phosphate ⇌ 2 H2O + Phosphate + H+ + 6-7-Dimethyl-8--1-D-ribityllumazine in the cytosol. 5-amino-6-(D-ribitylamino)uracil butanedionetransferase (EC 2.5.1.78), encoded by 1590_._362_._peg_._2969.
- H+ + 2 6-7-Dimethyl-8--1-D-ribityllumazine → Riboflavin + 4--1-D-Ribitylamino-5-aminouracil in the cytosol. 6,7-Dimethyl-8-(1-D-ribityl)lumazine:6,7-dimethyl-8-(1-D-ribityl)lumazine 2,3-butanediyltransferase (EC 2.5.1.9), encoded by 1590_._362_._peg_._2971.
- ATP + Riboflavin ⇌ ADP + FMN + H+ in the cytosol. ATP:riboflavin 5'-phosphotransferase (EC 2.7.1.26), encoded by (1590_._362_._peg_._2267 or 1590_._362_._peg_._639) and (1590_._362_._peg_._2267 or 1590_._362_._peg_._639).
- ATP + FMN → PPi + FAD in the cytosol. ATP:FMN adenylyltransferase (EC 2.7.7.2), encoded by (1590_._362_._peg_._2267 or 1590_._362_._peg_._639) and (1590_._362_._peg_._2267 or 1590_._362_._peg_._639).
- 3 H2O + GTP → PPi + Formate + 3 H+ + 2,5-Diamino-6-(5'-phosphoribosylamino)-4-pyrimidineone in the cytosol. GTP 7,8-8,9-dihydrolase (diphosphate-forming) (EC 3.5.4.25), encoded by 1590_._362_._peg_._2970.
- H2O + H+ + 2,5-Diamino-6-(5'-phosphoribosylamino)-4-pyrimidineone → NH3 + 5-Amino-6--5-phosphoribosylaminouracil in the cytosol. 2,5-Diamino-6-hydroxy-4-(5-phosphoribosylamino)-pyrimidine 2-aminohydrolase (EC 3.5.4.26), encoded by 1590_._362_._peg_._2972 and 1590_._362_._peg_._2972.
- NADP + 5-Amino-6--5-phosphoribitylaminouracil ⇌ NADPH + H+ + 5-Amino-6--5-phosphoribosylaminouracil in the cytosol. 5-amino-6-(5-phosphoribitylamino)uracil:NADP+ 1'-oxidoreductase (EC 1.1.1.193), encoded by 1590_._362_._peg_._2972 or 1590_._362_._peg_._2972.

Genes: 1590_._362_._peg_._2970, 1590_._362_._peg_._2267, 1590_._362_._peg_._639, 1590_._362_._peg_._2969, 1590_._362_._peg_._2971, 1590_._362_._peg_._2972